Vitamin B6 metabolism in Acinetobacter baylyi ADP1
Subsystem of Acinetobacter sp. ADP1 (ModelSEED/ProjectNotebooks), a genome-scale metabolic model of Acinetobacter baylyi ADP1. It holds 9 reactions and 7 genes.
The model file names no subsystems; reactions are grouped by the subsystem or pathway that their identifiers have in BiGG, VMH, KEGG or MetaCyc, so a group may be only a fragment of its pathway.

reaction | equation | compartment | EC | gene rule | PMID
O-Phospho-4-hydroxy-L-threonine phospho-lyase (adding water) | H2O + 4-(Phosphonooxy)-threonine → 4-Hydroxy-L-threonine + Phosphate + H+ | cytosol | 4.2.3.1 | peg_535 | -
O-Phospho-4-hydroxy-L-threonine:2-oxoglutarate aminotransferase | 2-Oxoglutarate + 4-(Phosphonooxy)-threonine ⇌ L-Glutamate + 2-Oxo-3-hydroxy-4-phosphobutanoate | cytosol | 2.6.1.52 | peg_2419 | -
4-phospho-D-erythronate:NAD+ 2-oxidoreductase | NAD + 4-Phosphoerythronate ⇌ 2-Oxo-3-hydroxy-4-phosphobutanoate + NADH + H+ | cytosol | 1.1.1.290 | peg_2437 | -
NAD-dependent threonine 4-phosphate dehydrogenase | NAD + 4-(Phosphonooxy)-threonine ⇌ 2-Amino-3-oxo-4-phosphonooxybutyrate + NADH + H+ | cytosol | 1.1.1.262 | peg_2731 | -
rxn05116 | 2-Amino-3-oxo-4-phosphonooxybutyrate + H+ → CO2 + 3-Amino-2-oxopropyl phosphate | cytosol | - | none (spontaneous) | -
pyridoxine 5'-phosphate synthase | 1-deoxy-D-xylulose5-phosphate + 3-Amino-2-oxopropyl phosphate → 2 H2O + Pyridoxine phosphate + Phosphate + 2 H+ | cytosol | 2.6.99.2 | peg_2355 | -
Pyridoxine 5-phosphate:oxygen oxidoreductase (deaminating) | Pyridoxine phosphate + O2 → Pyridoxal phosphate + H2O2 | cytosol | 1.4.3.5 | peg_3162 | -
Pyridoxamine-5'-phosphate:oxygen oxidoreductase (deaminating) | H2O + O2 + Pyridoxamine phosphate → Pyridoxal phosphate + H2O2 + NH3 | cytosol | 1.4.3.5 | peg_3162 | -
D-erythrose 4-phosphate:NAD+ oxidoreductase | H2O + NAD + D-Erythrose4-phosphate ⇌ 4-Phosphoerythronate + NADH + 2 H+ | cytosol | 1.2.1.72 | peg_324 | -

Genes: peg_2355, peg_2437, peg_535, peg_2419, peg_2731, peg_3162, peg_324